Organism: Homo sapiens

Associated metabolites:
DG(20:3(8Z,11Z,14Z)/20:3(8Z,11Z,14Z)/0:0); DG(20:3(8Z,11Z,14Z)/20:4(5Z,8Z,11Z,14Z)/0:0); DG(20:3(8Z,11Z,14Z)/20:4(8Z,11Z,14Z,17Z)/0:0); DG(20:3(8Z,11Z,14Z)/20:5(5Z,8Z,11Z,14Z,17Z)/0:0); DG(20:3(8Z,11Z,14Z)/22:0/0:0); DG(20:3(8Z,11Z,14Z)/22:1(13Z)/0:0); DG(20:3(8Z,11Z,14Z)/22:2(13Z,16Z)/0:0); DG(20:3(8Z,11Z,14Z)/22:4(7Z,10Z,13Z,16Z)/0:0); DG(20:3(8Z,11Z,14Z)/22:5(4Z,7Z,10Z,13Z,16Z)/0:0); DG(20:3(8Z,11Z,14Z)/22:5(7Z,10Z,13Z,16Z,19Z)/0:0); DG(20:3(8Z,11Z,14Z)/22:6(4Z,7Z,10Z,13Z,16Z,19Z)/0:0); DG(20:3(8Z,11Z,14Z)/24:0/0:0); DG(20:3(8Z,11Z,14Z)/24:1(15Z)/0:0); DG(20:4(5Z,8Z,11Z,14Z)/14:0/0:0); DG(20:4(5Z,8Z,11Z,14Z)/14:1(9Z)/0:0); DG(20:4(5Z,8Z,11Z,14Z)/15:0/0:0); DG(20:4(5Z,8Z,11Z,14Z)/16:0/0:0); DG(20:4(5Z,8Z,11Z,14Z)/16:1(9Z)/0:0); DG(20:4(5Z,8Z,11Z,14Z)/18:0/0:0); DG(20:4(5Z,8Z,11Z,14Z)/18:1(11Z)/0:0); DG(20:4(5Z,8Z,11Z,14Z)/18:1(9Z)/0:0); DG(20:4(5Z,8Z,11Z,14Z)/18:2(9Z,12Z)/0:0); DG(20:4(5Z,8Z,11Z,14Z)/18:3(6Z,9Z,12Z)/0:0); DG(20:4(5Z,8Z,11Z,14Z)/18:3(9Z,12Z,15Z)/0:0); DG(20:4(5Z,8Z,11Z,14Z)/18:4(6Z,9Z,12Z,15Z)/0:0); DG(20:4(5Z,8Z,11Z,14Z)/20:0/0:0); DG(20:4(5Z,8Z,11Z,14Z)/20:1(11Z)/0:0); DG(20:4(5Z,8Z,11Z,14Z)/20:2(11Z,14Z)/0:0); DG(20:4(5Z,8Z,11Z,14Z)/20:3(5Z,8Z,11Z)/0:0); DG(20:4(5Z,8Z,11Z,14Z)/20:3(8Z,11Z,14Z)/0:0); DG(20:4(5Z,8Z,11Z,14Z)/20:4(5Z,8Z,11Z,14Z)/0:0); DG(20:4(5Z,8Z,11Z,14Z)/20:4(8Z,11Z,14Z,17Z)/0:0); DG(20:4(5Z,8Z,11Z,14Z)/20:5(5Z,8Z,11Z,14Z,17Z)/0:0); DG(20:4(5Z,8Z,11Z,14Z)/22:0/0:0); DG(20:4(5Z,8Z,11Z,14Z)/22:1(13Z)/0:0); DG(20:4(5Z,8Z,11Z,14Z)/22:2(13Z,16Z)/0:0); DG(20:4(5Z,8Z,11Z,14Z)/22:4(7Z,10Z,13Z,16Z)/0:0); DG(20:4(5Z,8Z,11Z,14Z)/22:5(4Z,7Z,10Z,13Z,16Z)/0:0); DG(20:4(5Z,8Z,11Z,14Z)/22:5(7Z,10Z,13Z,16Z,19Z)/0:0); DG(20:4(5Z,8Z,11Z,14Z)/22:6(4Z,7Z,10Z,13Z,16Z,19Z)/0:0); DG(20:4(5Z,8Z,11Z,14Z)/24:0/0:0); DG(20:4(5Z,8Z,11Z,14Z)/24:1(15Z)/0:0); DG(20:4(8Z,11Z,14Z,17Z)/14:0/0:0); DG(20:4(8Z,11Z,14Z,17Z)/14:1(9Z)/0:0); DG(20:4(8Z,11Z,14Z,17Z)/15:0/0:0); DG(20:4(8Z,11Z,14Z,17Z)/16:0/0:0); DG(20:4(8Z,11Z,14Z,17Z)/16:1(9Z)/0:0); DG(20:4(8Z,11Z,14Z,17Z)/18:0/0:0); DG(20:4(8Z,11Z,14Z,17Z)/18:1(11Z)/0:0); DG(20:4(8Z,11Z,14Z,17Z)/18:1(9Z)/0:0); DG(20:4(8Z,11Z,14Z,17Z)/18:2(9Z,12Z)/0:0); DG(20:4(8Z,11Z,14Z,17Z)/18:3(6Z,9Z,12Z)/0:0); DG(20:4(8Z,11Z,14Z,17Z)/18:3(9Z,12Z,15Z)/0:0); DG(20:4(8Z,11Z,14Z,17Z)/18:4(6Z,9Z,12Z,15Z)/0:0); DG(20:4(8Z,11Z,14Z,17Z)/20:0/0:0); DG(20:4(8Z,11Z,14Z,17Z)/20:1(11Z)/0:0); DG(20:4(8Z,11Z,14Z,17Z)/20:2(11Z,14Z)/0:0); DG(20:4(8Z,11Z,14Z,17Z)/20:3(5Z,8Z,11Z)/0:0); DG(20:4(8Z,11Z,14Z,17Z)/20:3(8Z,11Z,14Z)/0:0); DG(20:4(8Z,11Z,14Z,17Z)/20:4(5Z,8Z,11Z,14Z)/0:0); DG(20:4(8Z,11Z,14Z,17Z)/20:4(8Z,11Z,14Z,17Z)/0:0); DG(20:4(8Z,11Z,14Z,17Z)/20:5(5Z,8Z,11Z,14Z,17Z)/0:0); DG(20:4(8Z,11Z,14Z,17Z)/22:0/0:0); DG(20:4(8Z,11Z,14Z,17Z)/22:1(13Z)/0:0); DG(20:4(8Z,11Z,14Z,17Z)/22:2(13Z,16Z)/0:0); DG(20:4(8Z,11Z,14Z,17Z)/22:4(7Z,10Z,13Z,16Z)/0:0); DG(20:4(8Z,11Z,14Z,17Z)/22:5(4Z,7Z,10Z,13Z,16Z)/0:0); DG(20:4(8Z,11Z,14Z,17Z)/22:5(7Z,10Z,13Z,16Z,19Z)/0:0); DG(20:4(8Z,11Z,14Z,17Z)/22:6(4Z,7Z,10Z,13Z,16Z,19Z)/0:0); DG(20:4(8Z,11Z,14Z,17Z)/24:0/0:0); DG(20:4(8Z,11Z,14Z,17Z)/24:1(15Z)/0:0); DG(20:5(5Z,8Z,11Z,14Z,17Z)/14:0/0:0); DG(20:5(5Z,8Z,11Z,14Z,17Z)/14:1(9Z)/0:0); DG(20:5(5Z,8Z,11Z,14Z,17Z)/15:0/0:0); DG(20:5(5Z,8Z,11Z,14Z,17Z)/16:0/0:0); DG(20:5(5Z,8Z,11Z,14Z,17Z)/16:1(9Z)/0:0); DG(20:5(5Z,8Z,11Z,14Z,17Z)/18:0/0:0); DG(20:5(5Z,8Z,11Z,14Z,17Z)/18:1(11Z)/0:0); DG(20:5(5Z,8Z,11Z,14Z,17Z)/18:1(9Z)/0:0); DG(20:5(5Z,8Z,11Z,14Z,17Z)/18:2(9Z,12Z)/0:0); DG(20:5(5Z,8Z,11Z,14Z,17Z)/18:3(6Z,9Z,12Z)/0:0); DG(20:5(5Z,8Z,11Z,14Z,17Z)/18:3(9Z,12Z,15Z)/0:0); DG(20:5(5Z,8Z,11Z,14Z,17Z)/18:4(6Z,9Z,12Z,15Z)/0:0); DG(20:5(5Z,8Z,11Z,14Z,17Z)/20:0/0:0); DG(20:5(5Z,8Z,11Z,14Z,17Z)/20:1(11Z)/0:0); DG(20:5(5Z,8Z,11Z,14Z,17Z)/20:2(11Z,14Z)/0:0); DG(20:5(5Z,8Z,11Z,14Z,17Z)/20:3(5Z,8Z,11Z)/0:0); DG(20:5(5Z,8Z,11Z,14Z,17Z)/20:3(8Z,11Z,14Z)/0:0); DG(20:5(5Z,8Z,11Z,14Z,17Z)/20:4(5Z,8Z,11Z,14Z)/0:0); DG(20:5(5Z,8Z,11Z,14Z,17Z)/20:4(8Z,11Z,14Z,17Z)/0:0); DG(20:5(5Z,8Z,11Z,14Z,17Z)/20:5(5Z,8Z,11Z,14Z,17Z)/0:0); DG(20:5(5Z,8Z,11Z,14Z,17Z)/22:0/0:0); DG(20:5(5Z,8Z,11Z,14Z,17Z)/22:1(13Z)/0:0); DG(20:5(5Z,8Z,11Z,14Z,17Z)/22:2(13Z,16Z)/0:0); DG(20:5(5Z,8Z,11Z,14Z,17Z)/22:4(7Z,10Z,13Z,16Z)/0:0); DG(20:5(5Z,8Z,11Z,14Z,17Z)/22:5(4Z,7Z,10Z,13Z,16Z)/0:0); DG(20:5(5Z,8Z,11Z,14Z,17Z)/22:5(7Z,10Z,13Z,16Z,19Z)/0:0); DG(20:5(5Z,8Z,11Z,14Z,17Z)/22:6(4Z,7Z,10Z,13Z,16Z,19Z)/0:0); DG(20:5(5Z,8Z,11Z,14Z,17Z)/24:0/0:0); DG(20:5(5Z,8Z,11Z,14Z,17Z)/24:1(15Z)/0:0); DG(22:0/14:0/0:0); DG(22:0/14:1(9Z)/0:0); DG(22:0/15:0/0:0); DG(22:0/16:0/0:0); DG(22:0/16:1(9Z)/0:0); DG(22:0/18:0/0:0); DG(22:0/18:1(11Z)/0:0); DG(22:0/18:1(9Z)/0:0); DG(22:0/18:2(9Z,12Z)/0:0); DG(22:0/18:3(6Z,9Z,12Z)/0:0); DG(22:0/18:3(9Z,12Z,15Z)/0:0); DG(22:0/18:4(6Z,9Z,12Z,15Z)/0:0); DG(22:0/20:0/0:0); DG(22:0/20:1(11Z)/0:0); DG(22:0/20:2(11Z,14Z)/0:0); DG(22:0/20:3(5Z,8Z,11Z)/0:0); DG(22:0/20:3(8Z,11Z,14Z)/0:0); DG(22:0/20:4(5Z,8Z,11Z,14Z)/0:0); DG(22:0/20:4(8Z,11Z,14Z,17Z)/0:0); DG(22:0/20:5(5Z,8Z,11Z,14Z,17Z)/0:0); DG(22:0/22:0/0:0); DG(22:0/22:1(13Z)/0:0); DG(22:0/22:2(13Z,16Z)/0:0); DG(22:0/22:4(7Z,10Z,13Z,16Z)/0:0); DG(22:0/22:5(4Z,7Z,10Z,13Z,16Z)/0:0); DG(22:0/22:5(7Z,10Z,13Z,16Z,19Z)/0:0); DG(22:0/22:6(4Z,7Z,10Z,13Z,16Z,19Z)/0:0); DG(22:0/24:0/0:0); DG(22:0/24:1(15Z)/0:0); DG(22:1(13Z)/14:0/0:0); DG(22:1(13Z)/14:1(9Z)/0:0); DG(22:1(13Z)/15:0/0:0); DG(22:1(13Z)/16:0/0:0); DG(22:1(13Z)/16:1(9Z)/0:0); DG(22:1(13Z)/18:0/0:0); DG(22:1(13Z)/18:1(11Z)/0:0); DG(22:1(13Z)/18:1(9Z)/0:0); DG(22:1(13Z)/18:2(9Z,12Z)/0:0); DG(22:1(13Z)/18:3(6Z,9Z,12Z)/0:0); DG(22:1(13Z)/18:3(9Z,12Z,15Z)/0:0); DG(22:1(13Z)/18:4(6Z,9Z,12Z,15Z)/0:0); DG(22:1(13Z)/20:0/0:0); DG(22:1(13Z)/20:1(11Z)/0:0); DG(22:1(13Z)/20:2(11Z,14Z)/0:0); DG(22:1(13Z)/20:3(5Z,8Z,11Z)/0:0); DG(22:1(13Z)/20:3(8Z,11Z,14Z)/0:0); DG(22:1(13Z)/20:4(5Z,8Z,11Z,14Z)/0:0); DG(22:1(13Z)/20:4(8Z,11Z,14Z,17Z)/0:0); DG(22:1(13Z)/20:5(5Z,8Z,11Z,14Z,17Z)/0:0); DG(22:1(13Z)/22:0/0:0); DG(22:1(13Z)/22:1(13Z)/0:0); DG(22:1(13Z)/22:2(13Z,16Z)/0:0); DG(22:1(13Z)/22:4(7Z,10Z,13Z,16Z)/0:0); DG(22:1(13Z)/22:5(4Z,7Z,10Z,13Z,16Z)/0:0); DG(22:1(13Z)/22:5(7Z,10Z,13Z,16Z,19Z)/0:0); DG(22:1(13Z)/22:6(4Z,7Z,10Z,13Z,16Z,19Z)/0:0); DG(22:1(13Z)/24:0/0:0); DG(22:1(13Z)/24:1(15Z)/0:0); DG(22:2(13Z,16Z)/14:0/0:0); DG(22:2(13Z,16Z)/14:1(9Z)/0:0); DG(22:2(13Z,16Z)/15:0/0:0); DG(22:2(13Z,16Z)/16:0/0:0); DG(22:2(13Z,16Z)/16:1(9Z)/0:0); DG(22:2(13Z,16Z)/18:0/0:0); DG(22:2(13Z,16Z)/18:1(11Z)/0:0); DG(22:2(13Z,16Z)/18:1(9Z)/0:0); DG(22:2(13Z,16Z)/18:2(9Z,12Z)/0:0); DG(22:2(13Z,16Z)/18:3(6Z,9Z,12Z)/0:0); DG(22:2(13Z,16Z)/18:3(9Z,12Z,15Z)/0:0); DG(22:2(13Z,16Z)/18:4(6Z,9Z,12Z,15Z)/0:0); DG(22:2(13Z,16Z)/20:0/0:0); DG(22:2(13Z,16Z)/20:1(11Z)/0:0); DG(22:2(13Z,16Z)/20:2(11Z,14Z)/0:0); DG(22:2(13Z,16Z)/20:3(5Z,8Z,11Z)/0:0); DG(22:2(13Z,16Z)/20:3(8Z,11Z,14Z)/0:0); DG(22:2(13Z,16Z)/20:4(5Z,8Z,11Z,14Z)/0:0); DG(22:2(13Z,16Z)/20:4(8Z,11Z,14Z,17Z)/0:0); DG(22:2(13Z,16Z)/20:5(5Z,8Z,11Z,14Z,17Z)/0:0); DG(22:2(13Z,16Z)/22:0/0:0); DG(22:2(13Z,16Z)/22:1(13Z)/0:0); DG(22:2(13Z,16Z)/22:2(13Z,16Z)/0:0); DG(22:2(13Z,16Z)/22:4(7Z,10Z,13Z,16Z)/0:0); DG(22:2(13Z,16Z)/22:5(4Z,7Z,10Z,13Z,16Z)/0:0); DG(22:2(13Z,16Z)/22:5(7Z,10Z,13Z,16Z,19Z)/0:0); DG(22:2(13Z,16Z)/22:6(4Z,7Z,10Z,13Z,16Z,19Z)/0:0); DG(22:2(13Z,16Z)/24:0/0:0); DG(22:2(13Z,16Z)/24:1(15Z)/0:0); DG(22:4(7Z,10Z,13Z,16Z)/14:0/0:0); DG(22:4(7Z,10Z,13Z,16Z)/14:1(9Z)/0:0); DG(22:4(7Z,10Z,13Z,16Z)/15:0/0:0); DG(22:4(7Z,10Z,13Z,16Z)/16:0/0:0); DG(22:4(7Z,10Z,13Z,16Z)/16:1(9Z)/0:0); DG(22:4(7Z,10Z,13Z,16Z)/18:0/0:0); DG(22:4(7Z,10Z,13Z,16Z)/18:1(11Z)/0:0); DG(22:4(7Z,10Z,13Z,16Z)/18:1(9Z)/0:0); DG(22:4(7Z,10Z,13Z,16Z)/18:2(9Z,12Z)/0:0); DG(22:4(7Z,10Z,13Z,16Z)/18:3(6Z,9Z,12Z)/0:0); DG(22:4(7Z,10Z,13Z,16Z)/18:3(9Z,12Z,15Z)/0:0); DG(22:4(7Z,10Z,13Z,16Z)/18:4(6Z,9Z,12Z,15Z)/0:0); DG(22:4(7Z,10Z,13Z,16Z)/20:0/0:0); DG(22:4(7Z,10Z,13Z,16Z)/20:1(11Z)/0:0); DG(22:4(7Z,10Z,13Z,16Z)/20:2(11Z,14Z)/0:0); DG(22:4(7Z,10Z,13Z,16Z)/20:3(5Z,8Z,11Z)/0:0); DG(22:4(7Z,10Z,13Z,16Z)/20:3(8Z,11Z,14Z)/0:0); DG(22:4(7Z,10Z,13Z,16Z)/20:4(5Z,8Z,11Z,14Z)/0:0); DG(22:4(7Z,10Z,13Z,16Z)/20:4(8Z,11Z,14Z,17Z)/0:0); DG(22:4(7Z,10Z,13Z,16Z)/20:5(5Z,8Z,11Z,14Z,17Z)/0:0); DG(22:4(7Z,10Z,13Z,16Z)/22:0/0:0); DG(22:4(7Z,10Z,13Z,16Z)/22:1(13Z)/0:0); DG(22:4(7Z,10Z,13Z,16Z)/22:2(13Z,16Z)/0:0); DG(22:4(7Z,10Z,13Z,16Z)/22:4(7Z,10Z,13Z,16Z)/0:0); DG(22:4(7Z,10Z,13Z,16Z)/22:5(4Z,7Z,10Z,13Z,16Z)/0:0); DG(22:4(7Z,10Z,13Z,16Z)/22:5(7Z,10Z,13Z,16Z,19Z)/0:0); DG(22:4(7Z,10Z,13Z,16Z)/22:6(4Z,7Z,10Z,13Z,16Z,19Z)/0:0); DG(22:4(7Z,10Z,13Z,16Z)/24:0/0:0); DG(22:4(7Z,10Z,13Z,16Z)/24:1(15Z)/0:0); DG(22:5(4Z,7Z,10Z,13Z,16Z)/14:0/0:0); DG(22:5(4Z,7Z,10Z,13Z,16Z)/14:1(9Z)/0:0); DG(22:5(4Z,7Z,10Z,13Z,16Z)/15:0/0:0); DG(22:5(4Z,7Z,10Z,13Z,16Z)/16:0/0:0); DG(22:5(4Z,7Z,10Z,13Z,16Z)/16:1(9Z)/0:0); DG(22:5(4Z,7Z,10Z,13Z,16Z)/18:0/0:0); DG(22:5(4Z,7Z,10Z,13Z,16Z)/18:1(11Z)/0:0); DG(22:5(4Z,7Z,10Z,13Z,16Z)/18:1(9Z)/0:0); DG(22:5(4Z,7Z,10Z,13Z,16Z)/18:2(9Z,12Z)/0:0); DG(22:5(4Z,7Z,10Z,13Z,16Z)/18:3(6Z,9Z,12Z)/0:0); DG(22:5(4Z,7Z,10Z,13Z,16Z)/18:3(9Z,12Z,15Z)/0:0); DG(22:5(4Z,7Z,10Z,13Z,16Z)/18:4(6Z,9Z,12Z,15Z)/0:0); DG(22:5(4Z,7Z,10Z,13Z,16Z)/20:0/0:0); DG(22:5(4Z,7Z,10Z,13Z,16Z)/20:1(11Z)/0:0); DG(22:5(4Z,7Z,10Z,13Z,16Z)/20:2(11Z,14Z)/0:0); DG(22:5(4Z,7Z,10Z,13Z,16Z)/20:3(5Z,8Z,11Z)/0:0); DG(22:5(4Z,7Z,10Z,13Z,16Z)/20:3(8Z,11Z,14Z)/0:0); DG(22:5(4Z,7Z,10Z,13Z,16Z)/20:4(5Z,8Z,11Z,14Z)/0:0); DG(22:5(4Z,7Z,10Z,13Z,16Z)/20:4(8Z,11Z,14Z,17Z)/0:0); DG(22:5(4Z,7Z,10Z,13Z,16Z)/20:5(5Z,8Z,11Z,14Z,17Z)/0:0); DG(22:5(4Z,7Z,10Z,13Z,16Z)/22:0/0:0); DG(22:5(4Z,7Z,10Z,13Z,16Z)/22:1(13Z)/0:0); DG(22:5(4Z,7Z,10Z,13Z,16Z)/22:2(13Z,16Z)/0:0); DG(22:5(4Z,7Z,10Z,13Z,16Z)/22:4(7Z,10Z,13Z,16Z)/0:0); DG(22:5(4Z,7Z,10Z,13Z,16Z)/22:5(4Z,7Z,10Z,13Z,16Z)/0:0); DG(22:5(4Z,7Z,10Z,13Z,16Z)/22:5(7Z,10Z,13Z,16Z,19Z)/0:0); DG(22:5(4Z,7Z,10Z,13Z,16Z)/22:6(4Z,7Z,10Z,13Z,16Z,19Z)/0:0); DG(22:5(4Z,7Z,10Z,13Z,16Z)/24:0/0:0); DG(22:5(4Z,7Z,10Z,13Z,16Z)/24:1(15Z)/0:0); DG(22:5(7Z,10Z,13Z,16Z,19Z)/14:0/0:0); DG(22:5(7Z,10Z,13Z,16Z,19Z)/14:1(9Z)/0:0); DG(22:5(7Z,10Z,13Z,16Z,19Z)/15:0/0:0); DG(22:5(7Z,10Z,13Z,16Z,19Z)/16:0/0:0); DG(22:5(7Z,10Z,13Z,16Z,19Z)/16:1(9Z)/0:0); DG(22:5(7Z,10Z,13Z,16Z,19Z)/18:0/0:0); DG(22:5(7Z,10Z,13Z,16Z,19Z)/18:1(11Z)/0:0); DG(22:5(7Z,10Z,13Z,16Z,19Z)/18:1(9Z)/0:0); DG(22:5(7Z,10Z,13Z,16Z,19Z)/18:2(9Z,12Z)/0:0); DG(22:5(7Z,10Z,13Z,16Z,19Z)/18:3(6Z,9Z,12Z)/0:0); DG(22:5(7Z,10Z,13Z,16Z,19Z)/18:3(9Z,12Z,15Z)/0:0); DG(22:5(7Z,10Z,13Z,16Z,19Z)/18:4(6Z,9Z,12Z,15Z)/0:0); DG(22:5(7Z,10Z,13Z,16Z,19Z)/20:0/0:0); DG(22:5(7Z,10Z,13Z,16Z,19Z)/20:1(11Z)/0:0); DG(22:5(7Z,10Z,13Z,16Z,19Z)/20:2(11Z,14Z)/0:0); DG(22:5(7Z,10Z,13Z,16Z,19Z)/20:3(5Z,8Z,11Z)/0:0); DG(22:5(7Z,10Z,13Z,16Z,19Z)/20:3(8Z,11Z,14Z)/0:0); DG(22:5(7Z,10Z,13Z,16Z,19Z)/20:4(5Z,8Z,11Z,14Z)/0:0); DG(22:5(7Z,10Z,13Z,16Z,19Z)/20:4(8Z,11Z,14Z,17Z)/0:0); DG(22:5(7Z,10Z,13Z,16Z,19Z)/20:5(5Z,8Z,11Z,14Z,17Z)/0:0); DG(22:5(7Z,10Z,13Z,16Z,19Z)/22:0/0:0); DG(22:5(7Z,10Z,13Z,16Z,19Z)/22:1(13Z)/0:0); DG(22:5(7Z,10Z,13Z,16Z,19Z)/22:2(13Z,16Z)/0:0); DG(22:5(7Z,10Z,13Z,16Z,19Z)/22:4(7Z,10Z,13Z,16Z)/0:0); DG(22:5(7Z,10Z,13Z,16Z,19Z)/22:5(4Z,7Z,10Z,13Z,16Z)/0:0); DG(22:5(7Z,10Z,13Z,16Z,19Z)/22:5(7Z,10Z,13Z,16Z,19Z)/0:0); DG(22:5(7Z,10Z,13Z,16Z,19Z)/22:6(4Z,7Z,10Z,13Z,16Z,19Z)/0:0); DG(22:5(7Z,10Z,13Z,16Z,19Z)/24:0/0:0); DG(22:5(7Z,10Z,13Z,16Z,19Z)/24:1(15Z)/0:0); DG(22:6(4Z,7Z,10Z,13Z,16Z,19Z)/14:0/0:0); DG(22:6(4Z,7Z,10Z,13Z,16Z,19Z)/14:1(9Z)/0:0); DG(22:6(4Z,7Z,10Z,13Z,16Z,19Z)/15:0/0:0); DG(22:6(4Z,7Z,10Z,13Z,16Z,19Z)/16:0/0:0); DG(22:6(4Z,7Z,10Z,13Z,16Z,19Z)/16:1(9Z)/0:0); DG(22:6(4Z,7Z,10Z,13Z,16Z,19Z)/18:0/0:0); DG(22:6(4Z,7Z,10Z,13Z,16Z,19Z)/18:1(11Z)/0:0); DG(22:6(4Z,7Z,10Z,13Z,16Z,19Z)/18:1(9Z)/0:0); DG(22:6(4Z,7Z,10Z,13Z,16Z,19Z)/18:2(9Z,12Z)/0:0); DG(22:6(4Z,7Z,10Z,13Z,16Z,19Z)/18:3(6Z,9Z,12Z)/0:0); DG(22:6(4Z,7Z,10Z,13Z,16Z,19Z)/18:3(9Z,12Z,15Z)/0:0); DG(22:6(4Z,7Z,10Z,13Z,16Z,19Z)/18:4(6Z,9Z,12Z,15Z)/0:0); DG(22:6(4Z,7Z,10Z,13Z,16Z,19Z)/20:0/0:0); DG(22:6(4Z,7Z,10Z,13Z,16Z,19Z)/20:1(11Z)/0:0); DG(22:6(4Z,7Z,10Z,13Z,16Z,19Z)/20:2(11Z,14Z)/0:0); DG(22:6(4Z,7Z,10Z,13Z,16Z,19Z)/20:3(5Z,8Z,11Z)/0:0); DG(22:6(4Z,7Z,10Z,13Z,16Z,19Z)/20:3(8Z,11Z,14Z)/0:0); DG(22:6(4Z,7Z,10Z,13Z,16Z,19Z)/20:4(5Z,8Z,11Z,14Z)/0:0); DG(22:6(4Z,7Z,10Z,13Z,16Z,19Z)/20:4(8Z,11Z,14Z,17Z)/0:0); DG(22:6(4Z,7Z,10Z,13Z,16Z,19Z)/20:5(5Z,8Z,11Z,14Z,17Z)/0:0); DG(22:6(4Z,7Z,10Z,13Z,16Z,19Z)/22:0/0:0); DG(22:6(4Z,7Z,10Z,13Z,16Z,19Z)/22:1(13Z)/0:0); DG(22:6(4Z,7Z,10Z,13Z,16Z,19Z)/22:2(13Z,16Z)/0:0); DG(22:6(4Z,7Z,10Z,13Z,16Z,19Z)/22:4(7Z,10Z,13Z,16Z)/0:0); DG(22:6(4Z,7Z,10Z,13Z,16Z,19Z)/22:5(4Z,7Z,10Z,13Z,16Z)/0:0); DG(22:6(4Z,7Z,10Z,13Z,16Z,19Z)/22:5(7Z,10Z,13Z,16Z,19Z)/0:0); DG(22:6(4Z,7Z,10Z,13Z,16Z,19Z)/22:6(4Z,7Z,10Z,13Z,16Z,19Z)/0:0); DG(22:6(4Z,7Z,10Z,13Z,16Z,19Z)/24:0/0:0); DG(22:6(4Z,7Z,10Z,13Z,16Z,19Z)/24:1(15Z)/0:0); DG(24:0/14:0/0:0); DG(24:0/14:1(9Z)/0:0); DG(24:0/15:0/0:0); DG(24:0/16:0/0:0); DG(24:0/16:1(9Z)/0:0); DG(24:0/18:0/0:0); DG(24:0/18:1(11Z)/0:0); DG(24:0/18:1(9Z)/0:0); DG(24:0/18:2(9Z,12Z)/0:0); DG(24:0/18:3(6Z,9Z,12Z)/0:0); DG(24:0/18:3(9Z,12Z,15Z)/0:0); DG(24:0/18:4(6Z,9Z,12Z,15Z)/0:0); DG(24:0/20:0/0:0); DG(24:0/20:1(11Z)/0:0); DG(24:0/20:2(11Z,14Z)/0:0); DG(24:0/20:3(5Z,8Z,11Z)/0:0); DG(24:0/20:3(8Z,11Z,14Z)/0:0); DG(24:0/20:4(5Z,8Z,11Z,14Z)/0:0); DG(24:0/20:4(8Z,11Z,14Z,17Z)/0:0); DG(24:0/20:5(5Z,8Z,11Z,14Z,17Z)/0:0); DG(24:0/22:0/0:0); DG(24:0/22:1(13Z)/0:0); DG(24:0/22:2(13Z,16Z)/0:0); DG(24:0/22:4(7Z,10Z,13Z,16Z)/0:0); DG(24:0/22:5(4Z,7Z,10Z,13Z,16Z)/0:0); DG(24:0/22:5(7Z,10Z,13Z,16Z,19Z)/0:0); DG(24:0/22:6(4Z,7Z,10Z,13Z,16Z,19Z)/0:0); DG(24:0/24:0/0:0); DG(24:0/24:1(15Z)/0:0); DG(24:1(15Z)/14:0/0:0); DG(24:1(15Z)/14:1(9Z)/0:0); DG(24:1(15Z)/15:0/0:0); DG(24:1(15Z)/16:0/0:0); DG(24:1(15Z)/16:1(9Z)/0:0); DG(24:1(15Z)/18:0/0:0); DG(24:1(15Z)/18:1(11Z)/0:0); DG(24:1(15Z)/18:1(9Z)/0:0); DG(24:1(15Z)/18:2(9Z,12Z)/0:0); DG(24:1(15Z)/18:3(6Z,9Z,12Z)/0:0); DG(24:1(15Z)/18:3(9Z,12Z,15Z)/0:0); DG(24:1(15Z)/18:4(6Z,9Z,12Z,15Z)/0:0); DG(24:1(15Z)/20:0/0:0); DG(24:1(15Z)/20:1(11Z)/0:0); DG(24:1(15Z)/20:2(11Z,14Z)/0:0); DG(24:1(15Z)/20:3(5Z,8Z,11Z)/0:0); DG(24:1(15Z)/20:3(8Z,11Z,14Z)/0:0); DG(24:1(15Z)/20:4(5Z,8Z,11Z,14Z)/0:0); DG(24:1(15Z)/20:4(8Z,11Z,14Z,17Z)/0:0); DG(24:1(15Z)/20:5(5Z,8Z,11Z,14Z,17Z)/0:0); DG(24:1(15Z)/22:0/0:0); DG(24:1(15Z)/22:1(13Z)/0:0); DG(24:1(15Z)/22:2(13Z,16Z)/0:0); DG(24:1(15Z)/22:4(7Z,10Z,13Z,16Z)/0:0); DG(24:1(15Z)/22:5(4Z,7Z,10Z,13Z,16Z)/0:0); DG(24:1(15Z)/22:5(7Z,10Z,13Z,16Z,19Z)/0:0); DG(24:1(15Z)/22:6(4Z,7Z,10Z,13Z,16Z,19Z)/0:0); DG(24:1(15Z)/24:0/0:0); DG(24:1(15Z)/24:1(15Z)/0:0); DG(O-16:0/18:0/0:0); DG(O-18:0/2:0/0:0)

Gene Ontology:
Component: cell part; intracellular
Function: binding; protein binding
Process: biological regulation; regulation of biological process; regulation of cellular process; signal transduction; intracellular signaling pathway; signaling; signaling pathway

References:
PMID 15489334, PMID 12853948, PMID 8175705, PMID 7614486

Protein: Beta-chimaerin (gene CHN2, UniProt P52757, HMDBP10959, locus 7p15.3); also called Beta-chimerin, Rho GTPase-activating protein 3 (part 2 of 2)